One subsystem of TRUNC_070 (petemeng/metagenomics-best-practices), a genome-scale metabolic model of an organism or community that the file does not name: 22 reactions and 2 genes.

1. Succinyl-CoA:acetyl-CoA C-acyltransferase, EC 2.3.1.16, 2.3.1.9
   CoA + 3-Oxoadipyl-CoA → Acetyl-CoA + Succinyl-CoA  (cytosol)
   Genes: TRUNC_070__k141_18579_16 or TRUNC_070__k141_56029_11

2. Acetyl-CoA:acetyl-CoA C-acetyltransferase, EC 2.3.1.16, 2.3.1.9
   2 Acetyl-CoA ⇌ CoA + Acetoacetyl-CoA  (cytosol)
   Genes: TRUNC_070__k141_18579_16 or TRUNC_070__k141_56029_11

3. acetyl-CoA:propanoyl-CoA 2-C-acetyltransferase, EC 2.3.1.16, 2.3.1.9
   Acetyl-CoA + Propionyl-CoA ⇌ CoA + 2-Methylacetoacetyl-CoA  (cytosol)
   Genes: TRUNC_070__k141_18579_16 or TRUNC_070__k141_56029_11

4. butanoyl-CoA:acetyl-CoA C-butanoyltransferase, EC 2.3.1.16, 2.3.1.9
   Acetyl-CoA + Butyryl-CoA ⇌ CoA + 3-Oxohexanoyl-CoA  (cytosol)
   Genes: TRUNC_070__k141_18579_16 or TRUNC_070__k141_56029_11

5. Octanoyl-CoA:acetyl-CoA C-acyltransferase, EC 2.3.1.16, 2.3.1.9
   Acetyl-CoA + Octanoyl-CoA ⇌ CoA + 3-Oxodecanoyl-CoA  (cytosol)
   Genes: TRUNC_070__k141_18579_16 or TRUNC_070__k141_56029_11

6. myristoyl-CoA:acetylCoA C-myristoyltransferase, EC 2.3.1.16, 2.3.1.9
   Acetyl-CoA + Myristoyl-CoA ⇌ CoA + 3-Oxopalmitoyl-CoA  (cytosol)
   Genes: TRUNC_070__k141_18579_16 or TRUNC_070__k141_56029_11

7. Decanoyl-CoA:acetyl-CoA C-acyltransferase, EC 2.3.1.16, 2.3.1.9
   Acetyl-CoA + Decanoyl-CoA ⇌ CoA + 3-Oxododecanoyl-CoA  (cytosol)
   Genes: TRUNC_070__k141_18579_16 or TRUNC_070__k141_56029_11

8. Hexanoyl-CoA:acetyl-CoA C-acyltransferase, EC 2.3.1.16, 2.3.1.9
   Acetyl-CoA + Hexanoyl-CoA ⇌ CoA + 3-Oxooctanoyl-CoA  (cytosol)
   Genes: TRUNC_070__k141_18579_16 or TRUNC_070__k141_56029_11

9. rxn03796, EC 2.3.1.16, 2.3.1.9
   CoA + Benzoyl acetyl-CoA ⇌ H+ + Acetyl-CoA + Benzoyl-CoA  (cytosol)
   Genes: TRUNC_070__k141_18579_16 or TRUNC_070__k141_56029_11

10. Acyl-CoA:acetyl-CoA C-acyltransferase, EC 2.3.1.16, 2.3.1.9
   Acetyl-CoA + Acyl-CoA ⇌ CoA + 3-Oxoacyl-CoA  (cytosol)
   Genes: TRUNC_070__k141_18579_16 or TRUNC_070__k141_56029_11

11. Lauroyl-CoA:acetyl-CoA C-acyltransferase, EC 2.3.1.16, 2.3.1.9
   Acetyl-CoA + Lauroyl-CoA ⇌ CoA + 3-Oxotetradecanoyl-CoA  (cytosol)
   Genes: TRUNC_070__k141_18579_16 or TRUNC_070__k141_56029_11

12. rxn07681, EC 2.3.1.16, 2.3.1.9
   Acetyl-CoA + OPC6-CoA ⇌ CoA + 3-Oxo-OPC8-CoA  (cytosol)
   Genes: TRUNC_070__k141_18579_16 or TRUNC_070__k141_56029_11

13. rxn07685, EC 2.3.1.16, 2.3.1.9
   Acetyl-CoA + OPC4-CoA ⇌ CoA + 3-Oxo-OPC6-CoA  (cytosol)
   Genes: TRUNC_070__k141_18579_16 or TRUNC_070__k141_56029_11

14. rxn07689, EC 2.3.1.16, 2.3.1.9
   Acetyl-CoA + (+)-7-Isojasmonic acid CoA ⇌ CoA + 3-Oxo-OPC4-CoA  (cytosol)
   Genes: TRUNC_070__k141_18579_16 or TRUNC_070__k141_56029_11

15. rxn07727, EC 2.3.1.16, 2.3.1.9
   Acetyl-CoA + (4Z,7Z,10Z,13Z,16Z,19Z)-Docosahexaenoyl-CoA ⇌ CoA + (6Z,9Z,12Z,15Z,18Z,21Z)-3-Oxotetracosahexa-6,9,12,15,18,21-enoyl-CoA  (cytosol)
   Genes: TRUNC_070__k141_18579_16 or TRUNC_070__k141_56029_11

16. rxn07743, EC 2.3.1.16, 2.3.1.9
   Acetyl-CoA + (4Z,7Z,10Z,13Z,16Z)-Docosapentaenoyl-CoA ⇌ CoA + (6Z,9Z,12Z,15Z,18Z)-3-Oxotetracosapenta-6,9,12,15,18-enoyl-CoA  (cytosol)
   Genes: TRUNC_070__k141_18579_16 or TRUNC_070__k141_56029_11

17. 7-methyl-3-oxo-6-octenoyl-CoA:acetyl-CoA C-acyltransferase, EC 2.3.1.16, 2.3.1.9
   CoA + 7-Methyl-3-oxo-6-octenoyl-CoA ⇌ Acetyl-CoA + 5-Methylhex-4-enoyl-CoA  (cytosol)
   Genes: TRUNC_070__k141_18579_16 or TRUNC_070__k141_56029_11

18. 3-methylcrotonyl-CoA:acetyl-CoA C-acyltransferase, EC 2.3.1.16, 2.3.1.9
   CoA + 5-Methyl-3-oxo-4-hexenoyl-CoA ⇌ H+ + Acetyl-CoA + Dimethylacryloyl-CoA  (cytosol)
   Genes: TRUNC_070__k141_18579_16 or TRUNC_070__k141_56029_11

19. Isopentenyl-diphosphate delta3-delta2-isomerase, EC 5.3.3.2
   Isopentenyldiphosphate ⇌ DMAPP  (cytosol)

20. acetyl-CoA C-acyltransferase, putative / 3-ketoacyl-CoA thiolase, putative, EC 2.3.1.16, 2.3.1.9
   CoA + 3alpha,7alpha-Dihydroxy-5beta-24-oxocholestanoyl-CoA → Propionyl-CoA + Chenodeoxyglycocholoyl-CoA  (cytosol)
   Genes: TRUNC_070__k141_18579_16 or TRUNC_070__k141_56029_11

21. 3-ketoacyl-CoA thiolase, EC 2.3.1.16, 2.3.1.9
   CoA + 3-Oxostearoyl-CoA → H+ + Acetyl-CoA + Palmitoyl-CoA  (cytosol)
   Genes: TRUNC_070__k141_18579_16 or TRUNC_070__k141_56029_11

22. Isopentenyl phosphate isomerase, EC 5.3.3.2
   Isopentenyl phosphate ⇌ DMAP  (cytosol)

Subsystem: mevalonate pathway I